One subsystem of Lactobacillus gasseri JV-V03 (Tjmoutinho/Lactobacillus), a genome-scale metabolic model of Lactobacillus gasseri: 14 reactions and 16 genes.
The model file names no subsystems; reactions are grouped by the subsystem or pathway that their identifiers have in BiGG, VMH, KEGG or MetaCyc, so a group may be only a fragment of its pathway.

1. ATP:D-ribose 5-phosphotransferase, EC 2.7.1.15
   ATP + D-Ribose ⇌ ADP + H+ + ribose-5-phosphate  (cytosol)
   Genes: 525326_._3_._peg_._1041

2. ATP:D-ribose-5-phosphate diphosphotransferase, EC 2.7.6.1
   ATP + ribose-5-phosphate ⇌ AMP + H+ + PRPP  (cytosol)
   Genes: 525326_._3_._peg_._1390 or 525326_._3_._peg_._1510

3. Sedoheptulose-7-phosphate:D-glyceraldehyde-3-phosphate glycolaldehyde transferase, EC 2.2.1.1
   Glyceraldehyde3-phosphate + Sedoheptulose7-phosphate ⇌ ribose-5-phosphate + D-Xylulose5-phosphate  (cytosol)
   Genes: 525326_._3_._peg_._749 or 525326_._3_._peg_._748

4. D-Ribose 1,5-phosphomutase, EC 5.4.2.2, 5.4.2.7
   Ribose 1-phosphate ⇌ ribose-5-phosphate  (cytosol)
   Genes: 525326_._3_._peg_._1385

5. D-Ribulose-5-phosphate 3-epimerase, EC 5.1.3.1
   D-Ribulose5-phosphate ⇌ D-Xylulose5-phosphate  (cytosol)
   Genes: 525326_._3_._peg_._907 or 525326_._3_._peg_._492

6. D-Xylulose 5-phosphate D-glyceraldehyde-3-phosphate-lyase (adding phosphate; acetyl-phosphate-forming), EC 4.1.2.22, 4.1.2.9
   Phosphate + D-Xylulose5-phosphate → H2O + Glyceraldehyde3-phosphate + Acetylphosphate  (cytosol)
   Genes: 525326_._3_._peg_._1035

7. 2-deoxy-D-ribose-5-phosphate acetaldehyde-lyase (D-glyceraldehyde-3-phosphate-forming), EC 4.1.2.4
   deoxyribose-5-phosphate ⇌ Acetaldehyde + Glyceraldehyde3-phosphate  (cytosol)
   Genes: 525326_._3_._peg_._136

8. ATP:2-dehydro-3-deoxy-D-gluconate 6-phosphotransferase, EC 2.7.1.178, 2.7.1.45
   ATP + 2-keto-3-deoxygluconate ⇌ ADP + H+ + 2-Keto-3-deoxy-6-phosphogluconate  (cytosol)
   Genes: 525326_._3_._peg_._1758

9. ATP:(R)-glycerate 2-phosphotransferase, EC 2.7.1.-, 2.7.1.165, 2.7.1.31
   ATP + Glycerate ⇌ ADP + H+ + 2-Phospho-D-glycerate  (cytosol)
   Genes: 525326_._3_._peg_._935

10. Deoxyribokinase, EC 2.7.1.15
   ADP + H+ + deoxyribose-5-phosphate ⇌ ATP + Thyminose  (cytosol)
   Genes: 525326_._3_._peg_._1041

11. ATP:D-Gluconate 6-phosphotransferase, EC 2.7.1.12
   ATP + GLCN ⇌ ADP + H+ + 6-Phospho-D-gluconate  (cytosol)
   Genes: 525326_._3_._peg_._1261 or 525326_._3_._peg_._1261

12. 6-Phospho-D-gluconate:NADP+ 2-oxidoreductase (decarboxylating), EC 1.1.1.351, 1.1.1.44
   NADP + 6-Phospho-D-gluconate → NADPH + CO2 + D-Ribulose5-phosphate  (cytosol)
   Genes: 525326_._3_._peg_._1613

13. beta-D-Glucose-6-phosphate:NADP+ 1-oxoreductase, EC 1.1.1.49
   NADP + beta-D-Glucose 6-phosphate ⇌ NADPH + H+ + 6-phospho-D-glucono-1-5-lactone  (cytosol)
   Genes: 525326_._3_._peg_._1182

14. 6-Phospho-D-glucono-1,5-lactone lactonohydrolase, EC 3.1.1.31
   H2O + 6-phospho-D-glucono-1-5-lactone → H+ + 6-Phospho-D-gluconate  (cytosol)
   Genes: 525326_._3_._peg_._222

Subsystem: Pentose phosphate pathway